One subsystem of Alcanivorax-pacificus (paromita98/RECONSTRUCTION-OF-GENOME-SCALE-METABOLIC-MODEL), a genome-scale metabolic model of Isoalcanivorax pacificus: 8 reactions and 1 gene.

1. 1,2-Ethanediol:NAD+ oxidoreductase, EC 1.1.1.77
   NAD + 1,2-Ethanediol <-> H+ + NADH + Glycolaldehyde  (cytosol)

2. Propane-1,2-diol:NAD+ oxidoreductase, EC 1.1.1.77
   NAD + 1,2-Propanediol <-> H+ + NADH + L-Lactaldehyde  (cytosol)

3. (S)-Propane-1,2-diol:NAD+ oxidoreductase, EC 1.1.1.77
   NAD + (2S)-propane-1,2-diol <-> H+ + NADH + L-Lactaldehyde  (cytosol)

4. (R)-Propane-1,2-diol:NAD+ oxidoreductase, EC 1.1.1.77
   NAD + (R)-1,2-Propanediol <-> H+ + NADH + D-Lactaldehyde  (cytosol)

5. L-Rhamnofuranose:NAD+ 1-oxidoreductase, EC 1.1.1.173
   NAD + L-Rhamnofuranose <-> H+ + NADH + L-Rhamno-1,4-lactone  (cytosol)
   Genes: NZ_CP004387_1_1285207_1285965

6. L-rhamno-1,4-lactone lactonohydrolase, EC 3.1.1.65
   H2O + L-Rhamno-1,4-lactone <-> H+ + L-Rhamnonate  (cytosol)

7. L-fucose:NAD+ 1-oxidoreductase, EC 1.1.1.173
   NAD + L-Fucose <-> H+ + NADH + L-Fucono-1,5-lactone  (cytosol)
   Genes: NZ_CP004387_1_1285207_1285965

8. L-fuconolactone hydrolase, EC 3.1.1.65
   H2O + L-Fucono-1,5-lactone -> H+ + L-Fuconate  (cytosol)

Subsystem: FUCDEGRA-NP